Pathway: Biosynthesis of cofactors - Bordetella bronchiseptica RB50 (part 2 of 2)
KEGG pathway bbr01240
Organism: Bordetella bronchiseptica RB50 (Prokaryotes > Bacteria > Betaproteobacteria > Bordetella)
Genes are placed on KEGG's reference pathway by orthology. The organism may not use every step.

[Riboflavin biosynthesis, plants and bacteria, GTP => riboflavin/FMN/FAD (module M00125, partly present)]
6) 5-Amino-6-(1-D-ribitylamino)uracil + L-3,4-Dihydroxybutan-2-one 4-phosphate => 6,7-Dimethyl-8-(D-ribityl)lumazine. 5-Amino-6-(1-D-ribitylamino)uracil + L-3,4-Dihydroxybutan-2-one 4-phosphate <=> 6,7-Dimethyl-8-(D-ribityl)lumazine + 2 H2O + Orthophosphate (R04457, EC 2.5.1.78). Catalysed by 6,7-dimethyl-8-ribityllumazine synthase: ribH (BB0952).
7) 6,7-Dimethyl-8-(D-ribityl)lumazine => Riboflavin. 2 6,7-Dimethyl-8-(D-ribityl)lumazine <=> Riboflavin + 5-Amino-6-(1-D-ribitylamino)uracil (R00066, EC 2.5.1.9). Catalysed by riboflavin synthase: ribE (BB1167).
8) Riboflavin => FMN. ATP + Riboflavin <=> ADP + FMN (R00549, EC 2.7.1.26). Catalysed by riboflavin kinase / FMN adenylyltransferase: ribF (BB2173).
9) FMN => FAD. ATP + FMN <=> Diphosphate + FAD (R00161, EC 2.7.7.2). Catalysed by riboflavin kinase / FMN adenylyltransferase: ribF.

[Tetrahydrofolate biosynthesis, mediated by ribA and trpF, GTP => THF (module M00840, partly present)]
1) GTP => 2,5-Diamino-6-(5-phospho-D-ribosylamino)pyrimidin-4(3H)-one. Reaction R00425 (ribB), as in step 1 of module M00125.
2) 2,5-Diamino-6-(5-phospho-D-ribosylamino)pyrimidin-4(3H)-one => Dihydroneopterin phosphate. Reaction R11072. No gene is listed for this step.
3) Dihydroneopterin phosphate => 7,8-Dihydroneopterin. Reaction R04621. No gene is listed for this step.
4) 7,8-Dihydroneopterin => 6-(Hydroxymethyl)-7,8-dihydropterin. 7,8-Dihydroneopterin <=> Glycolaldehyde + 6-(Hydroxymethyl)-7,8-dihydropterin (R03504, EC 4.1.2.25). Catalysed by 7,8-dihydroneopterin aldolase/epimerase/oxygenase: folB (BB4617).
5) 6-(Hydroxymethyl)-7,8-dihydropterin => 6-Hydroxymethyl-7,8-dihydropterin diphosphate. ATP + 6-(Hydroxymethyl)-7,8-dihydropterin <=> AMP + 6-Hydroxymethyl-7,8-dihydropterin diphosphate (R03503, EC 2.7.6.3). Catalysed by 2-amino-4-hydroxy-6-hydroxymethyldihydropteridine diphosphokinase: folK (BB4064).
6) From the product of step 4: 6-(Hydroxymethyl)-7,8-dihydropterin => Dihydropteroate. 6-(Hydroxymethyl)-7,8-dihydropterin + 4-Aminobenzoate <=> Dihydropteroate + H2O (R03066, EC 2.5.1.15). Catalysed by dihydropteroate synthase: folP (BB1461).
7) From the product of step 5: 6-Hydroxymethyl-7,8-dihydropterin diphosphate => Dihydropteroate. 6-Hydroxymethyl-7,8-dihydropterin diphosphate + 4-Aminobenzoate <=> Diphosphate + Dihydropteroate (R03067, EC 2.5.1.15). Catalysed by dihydropteroate synthase: folP.
8) Dihydropteroate => Dihydrofolate. ATP + Dihydropteroate + L-Glutamate <=> ADP + Orthophosphate + Dihydrofolate (R02237, EC 6.3.2.12, 6.3.2.17). Catalysed by dihydrofolate synthase / folylpolyglutamate synthase: folC (BB2597).
9) Dihydrofolate <=> Tetrahydrofolate. Tetrahydrofolate + NAD+ <=> Dihydrofolate + NADH + H+ (R00936, EC 1.5.1.3). Catalysed by dihydrofolate reductase: folA (BB0871). Alternatively: Tetrahydrofolate + NADP+ <=> Dihydrofolate + NADPH + H+ (R00939, EC 1.5.1.3). Catalysed by dihydrofolate reductase: folA.

[De novo pyrimidine biosynthesis, glutamine (+ PRPP) => UMP (module M00051, partly present)]
1) L-Glutamine => Carbamoyl phosphate. 2 ATP + L-Glutamine + HCO3- + H2O <=> 2 ADP + Orthophosphate + L-Glutamate + Carbamoyl phosphate (R00575, EC 6.3.5.5). Catalysed by carbamoyl-phosphate synthase large subunit: BB0126, carB (BB1447); carbamoyl-phosphate synthase small subunit: carA (BB1446).
2) Carbamoyl phosphate => N-Carbamoyl-L-aspartate. Carbamoyl phosphate + L-Aspartate <=> Orthophosphate + N-Carbamoyl-L-aspartate (R01397, EC 2.1.3.2). Catalysed by aspartate carbamoyltransferase catalytic subunit: pyrB (BB2060), pyrB (BB4403).
3) N-Carbamoyl-L-aspartate => (S)-Dihydroorotate. (S)-Dihydroorotate + H2O <=> N-Carbamoyl-L-aspartate (R01993, EC 3.5.2.3). Catalysed by dihydroorotase: pyrC (BB4208), pyrC (BB4402).
4) (S)-Dihydroorotate => Orotate. (S)-Dihydroorotate + Quinone <=> Orotate + Hydroquinone (R01868, EC 1.3.5.2). Catalysed by dihydroorotate dehydrogenase: pyrD (BB3975).
5) Orotate + 5-Phospho-alpha-D-ribose 1-diphosphate => Orotidine 5'-phosphate. Orotidine 5'-phosphate + Diphosphate <=> Orotate + 5-Phospho-alpha-D-ribose 1-diphosphate (R01870, EC 2.4.2.10). Catalysed by orotate phosphoribosyltransferase: pyrE (BB4533).
6) Orotidine 5'-phosphate => UMP. Orotidine 5'-phosphate <=> UMP + CO2 (R00965, EC 4.1.1.23). Catalysed by orotidine-5'-phosphate decarboxylase: pyrF (BB0957).

[NAD biosynthesis, tryptophan => quinolinate => NAD (module M00912, partly present)]
1) L-Tryptophan => L-Formylkynurenine. L-Tryptophan + Oxygen <=> L-Formylkynurenine (R00678, EC 1.13.11.11). Catalysed by tryptophan 2,3-dioxygenase: BB3260.
2) L-Formylkynurenine => L-Kynurenine. L-Formylkynurenine + H2O <=> Formate + L-Kynurenine (R01959, EC 3.5.1.9). Catalysed by arylformamidase: BB4423; arylformamidase: BB3259.
3) L-Kynurenine => 3-Hydroxy-L-kynurenine. Reaction R01960. No gene is listed for this step.
4) 3-Hydroxy-L-kynurenine => 3-Hydroxyanthranilate. 3-Hydroxy-L-kynurenine + H2O <=> 3-Hydroxyanthranilate + L-Alanine (R02668, EC 3.7.1.3). Catalysed by kynureninase: BB0246.
5) 3-Hydroxyanthranilate => 2-Amino-3-carboxymuconate semialdehyde. Reaction R02665. No gene is listed for this step.
6) 2-Amino-3-carboxymuconate semialdehyde => Quinolinate. Quinolinate + H2O <=> 2-Amino-3-carboxymuconate semialdehyde (R04293). Non-enzymatic.
7) Quinolinate => Nicotinate D-ribonucleotide. Nicotinate D-ribonucleotide + Diphosphate + CO2 <=> Quinolinate + 5-Phospho-alpha-D-ribose 1-diphosphate (R03348, EC 2.4.2.19). Catalysed by nicotinate-nucleotide pyrophosphorylase (carboxylating): nadC (BB4286).
8) Nicotinate D-ribonucleotide => Deamino-NAD+. ATP + Nicotinate D-ribonucleotide <=> Diphosphate + Deamino-NAD+ (R03005, EC 2.7.7.18). Catalysed by nicotinate-nucleotide adenylyltransferase: nadD (BB1868).
9) Deamino-NAD+ => NAD+. ATP + Deamino-NAD+ + L-Glutamine + H2O <=> AMP + Diphosphate + NAD+ + L-Glutamate (R00257, EC 6.3.5.1). Catalysed by NAD+ synthase (glutamine-hydrolysing): BB2509.

[Thiamine biosynthesis, prokaryotes, AIR (+ DXP/tyrosine) => TMP/TPP (module M00127, partly present)]
1) Sulfur-carrier protein => Adenylyl-[sulfur-carrier protein]. Reaction R07459. No gene is listed for this step.
2) Adenylyl-[sulfur-carrier protein] => Thiocarboxy-[sulfur-carrier protein]. Reaction R07461. No gene is listed for this step.
3) New starting compound: L-Tyrosine => Iminoglycine. Reaction R10246. No gene is listed for this step.
4) 1-Deoxy-D-xylulose 5-phosphate + Iminoglycine + Thiocarboxy-[sulfur-carrier protein] => 2-[(2R,5Z)-2-Carboxy-4-methylthiazol-5(2H)-ylidene]ethyl phosphate. 1-Deoxy-D-xylulose 5-phosphate + Iminoglycine + Thiocarboxy-[sulfur-carrier protein] <=> 2-[(2R,5Z)-2-Carboxy-4-methylthiazol-5(2H)-ylidene]ethyl phosphate + Sulfur-carrier protein + 2 H2O (R10247, EC 2.8.1.10). Catalysed by thiazole synthase: thiG (BB4459).
5) 2-[(2R,5Z)-2-Carboxy-4-methylthiazol-5(2H)-ylidene]ethyl phosphate => 2-(2-Carboxy-4-methylthiazol-5-yl)ethyl phosphate. Reaction R09977. No gene is listed for this step.
6) New starting compound: Aminoimidazole ribotide => 4-Amino-2-methyl-5-(phosphooxymethyl)pyrimidine. Aminoimidazole ribotide + S-Adenosyl-L-methionine <=> 4-Amino-2-methyl-5-(phosphooxymethyl)pyrimidine + 5'-Deoxyadenosine + L-Methionine + Formate + CO (R03472, EC 4.1.99.17). Catalysed by phosphomethylpyrimidine synthase: thiC (BB0304).
7) 4-Amino-2-methyl-5-(phosphooxymethyl)pyrimidine => 4-Amino-5-hydroxymethyl-2-methylpyrimidine diphosphate. ATP + 4-Amino-2-methyl-5-(phosphooxymethyl)pyrimidine <=> ADP + 4-Amino-5-hydroxymethyl-2-methylpyrimidine diphosphate (R04509, EC 2.7.4.7). Catalysed by hydroxymethylpyrimidine/phosphomethylpyrimidine kinase: thiD (BB4407), thiD (BB4460).
8) 4-Amino-5-hydroxymethyl-2-methylpyrimidine diphosphate + 2-(2-Carboxy-4-methylthiazol-5-yl)ethyl phosphate => Thiamin monophosphate. 4-Amino-5-hydroxymethyl-2-methylpyrimidine diphosphate + 2-(2-Carboxy-4-methylthiazol-5-yl)ethyl phosphate <=> Thiamin monophosphate + Diphosphate + CO2 (R10712, EC 2.5.1.3). Catalysed by thiamine-phosphate pyrophosphorylase: thiE (BB4408).
9) Thiamin monophosphate => Thiamin diphosphate. ATP + Thiamin monophosphate <=> ADP + Thiamin diphosphate (R00617, EC 2.7.4.16). Catalysed by thiamine-monophosphate kinase: thiL (BB0954).

[NAD biosynthesis, aspartate => quinolinate => NAD (module M00115, partly present)]
1) L-Aspartate => Iminoaspartate. L-Aspartate + NAD+ <=> Iminoaspartate + NADH + H+ (R07410, EC 1.4.1.21). Catalysed by aspartate dehydrogenase: BB0260, BB1747, BB4781. Alternatively: L-Aspartate + NADP+ <=> Iminoaspartate + NADPH + H+ (R07407, EC 1.4.1.21). Catalysed by aspartate dehydrogenase: BB0260, BB1747, BB4781.
2) Iminoaspartate => Quinolinate. Reaction R04292. No gene is listed for this step.
3) Quinolinate => Nicotinate D-ribonucleotide. Reaction R03348 (nadC), as in step 7 of module M00912.
4) Nicotinate D-ribonucleotide => Deamino-NAD+. Reaction R03005 (nadD), as in step 8 of module M00912.
5) Deamino-NAD+ => NAD+. Reaction R00257 (BB2509), as in step 9 of module M00912.

[Pyridoxal phosphate biosynthesis, erythrose-4P => pyridoxal-P (module M00124, partly present)]
1) D-Erythrose 4-phosphate <=> 4-Phospho-D-erythronate. Reaction R01825. No gene is listed for this step.
2) 4-Phospho-D-erythronate <=> 2-Oxo-3-hydroxy-4-phosphobutanoate. Reaction R04210. No gene is listed for this step.
3) 2-Oxo-3-hydroxy-4-phosphobutanoate <=> O-Phospho-4-hydroxy-L-threonine. O-Phospho-4-hydroxy-L-threonine + 2-Oxoglutarate <=> 2-Oxo-3-hydroxy-4-phosphobutanoate + L-Glutamate (R05085, EC 2.6.1.52). Catalysed by phosphoserine aminotransferase: serC (BB3472).
4) O-Phospho-4-hydroxy-L-threonine => 2-Amino-3-oxo-4-phosphonooxybutyrate. O-Phospho-4-hydroxy-L-threonine + NAD+ <=> 2-Amino-3-oxo-4-phosphonooxybutyrate + NADH + H+ (R05681, EC 1.1.1.262). Catalysed by 4-hydroxythreonine-4-phosphate dehydrogenase: BB1921.
5) 2-Amino-3-oxo-4-phosphonooxybutyrate => 3-Amino-2-oxopropyl phosphate. 2-Amino-3-oxo-4-phosphonooxybutyrate <=> 3-Amino-2-oxopropyl phosphate + CO2 (R07406, EC 1.1.1.262). Catalysed by 4-hydroxythreonine-4-phosphate dehydrogenase: BB1921.
6) 3-Amino-2-oxopropyl phosphate => Pyridoxine phosphate. 3-Amino-2-oxopropyl phosphate + 1-Deoxy-D-xylulose 5-phosphate <=> Pyridoxine phosphate + Orthophosphate + 2 H2O (R05838, EC 2.6.99.2). Catalysed by pyridoxine 5-phosphate synthase: pdxJ (BB3346).
7) Pyridoxine phosphate => Pyridoxal phosphate. Pyridoxine phosphate + Oxygen <=> Hydrogen peroxide + Pyridoxal phosphate (R00278, EC 1.4.3.5). Catalysed by pyridoxamine 5'-phosphate oxidase: pdxH (BB4042).

[C1-unit interconversion, prokaryotes (module M00140, partly present)]
1) Tetrahydrofolate => 5,10-Methylenetetrahydrofolate. 5,10-Methylenetetrahydrofolate + Glycine + H2O <=> Tetrahydrofolate + L-Serine (R00945, EC 2.1.2.1). Catalysed by glycine hydroxymethyltransferase: glyA (BB0708), glyA (BB4348).
2) 5,10-Methylenetetrahydrofolate <=> 5,10-Methenyltetrahydrofolate. 5,10-Methylenetetrahydrofolate + NADP+ <=> 5,10-Methenyltetrahydrofolate + NADPH (R01220, EC 1.5.1.5). Catalysed by methylenetetrahydrofolate dehydrogenase (NADP+) / methenyltetrahydrofolate cyclohydrolase: folD (BB2533).
3) 5,10-Methenyltetrahydrofolate <=> 10-Formyltetrahydrofolate. 5,10-Methenyltetrahydrofolate + H2O <=> 10-Formyltetrahydrofolate + H+ (R01655, EC 3.5.4.9). Catalysed by methylenetetrahydrofolate dehydrogenase (NADP+) / methenyltetrahydrofolate cyclohydrolase: folD.
4) 10-Formyltetrahydrofolate => Tetrahydrofolate. Reaction R00943. No gene is listed for this step.

[Further reactions]
Demethylmenaquinol => Menaquinol. Demethylmenaquinol + S-Adenosyl-L-methionine <=> Menaquinol + S-Adenosyl-L-homocysteine (R09736, EC 2.1.1.163). Catalysed by demethylmenaquinone methyltransferase / 2-methoxy-6-polyprenyl-1,4-benzoquinol methylase: ubiE.
Cob(II)yrinate a,c diamide => Adenosyl cobyrinate a,c diamide. 2 ATP + 2 Cob(II)yrinate a,c diamide + [Reduced NADPH---hemoprotein reductase] <=> 2 Triphosphate + 2 Adenosyl cobyrinate a,c diamide + [Oxidized NADPH---hemoprotein reductase] (R12184, EC 2.5.1.17). Catalysed by cob(I)alamin adenosyltransferase: BB0176.
Coproporphyrin III => Fe-coproporphyrin III. Fe-coproporphyrin III + 2 H+ <=> Coproporphyrin III + Fe2+ (R11329, EC 4.99.1.9). Catalysed by protoporphyrin/coproporphyrin ferrochelatase: hemH.
D-Glucose 1-phosphate => UDP-glucose. UTP + D-Glucose 1-phosphate <=> Diphosphate + UDP-glucose (R00289, EC 2.7.7.9). Catalysed by UTP--glucose-1-phosphate uridylyltransferase: BB3991.
UDP-glucose => UDP-glucuronate. UDP-glucose + H2O + 2 NAD+ <=> UDP-glucuronate + 2 NADH + 2 H+ (R00286, EC 1.1.1.22). Catalysed by UDPglucose 6-dehydrogenase: rkpK (BB4815).
L-Gulonate => L-Gulono-1,4-lactone. L-Gulono-1,4-lactone + H2O <=> L-Gulonate (R02933, EC 3.1.1.17). Catalysed by gluconolactonase: BB0722, BB1048.
3-Aminopropanal => beta-Alanine. 3-Aminopropanal + NAD+ + H2O <=> beta-Alanine + NADH + H+ (R00904, EC 1.2.1.3). Catalysed by aldehyde dehydrogenase (NAD+): BB0651, BB0744, BB4965.
8-Amino-7-(carboxyamino)nonanoate => Dethiobiotin. 8-Amino-7-(carboxyamino)nonanoate + ATP <=> Dethiobiotin + ADP + Orthophosphate (R12934, EC 6.3.3.3). Catalysed by dethiobiotin synthetase: BB3335.
Chorismate => 4-Amino-4-deoxychorismate. Chorismate + L-Glutamine <=> 4-Amino-4-deoxychorismate + L-Glutamate (R01716, EC 2.6.1.85). Catalysed by para-aminobenzoate synthetase component I: BB4033.
4-Amino-4-deoxychorismate => 4-Aminobenzoate. 4-Amino-4-deoxychorismate <=> 4-Aminobenzoate + Pyruvate (R05553, EC 4.1.3.38). Catalysed by 4-amino-4-deoxychorismate lyase: BB4034.
Heme => Heme O. Heme + H2O + trans,trans-Farnesyl diphosphate <=> Heme O + Diphosphate (R07411, EC 2.5.1.141). Catalysed by heme o synthase: BB4822.
Heme O => Heme A. Heme O + H2O + 2 Acceptor <=> Heme A + 2 Reduced acceptor (R07412, EC 1.17.99.9). Catalysed by heme a synthase: BB4823.
GTP => 7,8-Dihydroneopterin 3'-triphosphate. GTP + H2O <=> 7,8-Dihydroneopterin 3'-triphosphate + Formate (R00424, EC 3.5.4.16). Catalysed by GTP cyclohydrolase IB: BB1913.
7,8-Dihydroneopterin 3'-triphosphate => 6-Pyruvoyltetrahydropterin. 7,8-Dihydroneopterin 3'-triphosphate <=> 6-Pyruvoyltetrahydropterin + Triphosphate (R04286, EC 4.2.3.12). Catalysed by 6-pyruvoyltetrahydropterin/6-carboxytetrahydropterin synthase: BB3076.
4-Methyl-5-(2-phosphooxyethyl)thiazole + 4-Amino-5-hydroxymethyl-2-methylpyrimidine diphosphate => Thiamin monophosphate. 4-Amino-5-hydroxymethyl-2-methylpyrimidine diphosphate + 4-Methyl-5-(2-phosphooxyethyl)thiazole <=> Diphosphate + Thiamin monophosphate (R03223, EC 2.5.1.3). Catalysed by thiamine-phosphate pyrophosphorylase: thiE.
NAD+ => NADP+. ATP + NAD+ <=> ADP + NADP+ (R00104, EC 2.7.1.23). Catalysed by NAD+ kinase: ppnK (BB3940).
Dihydrofolate <=> Folate. Dihydrofolate + NAD+ <=> Folate + NADH + H+ (R02235, EC 1.5.1.3). Catalysed by dihydrofolate reductase: folA.
Folate => Tetrahydrofolate. Tetrahydrofolate + 2 NAD+ <=> Folate + 2 NADH + 2 H+ (R00937, EC 1.5.1.3). Catalysed by dihydrofolate reductase: folA.
Tetrahydrofolate <=> THF-L-glutamate. ATP + Tetrahydrofolate + L-Glutamate <=> ADP + Orthophosphate + THF-L-glutamate (R00942, EC 6.3.2.17). Catalysed by dihydrofolate synthase / folylpolyglutamate synthase: folC.
Folate => Tetrahydrofolate. Tetrahydrofolate + 2 NADP+ <=> Folate + 2 NADPH + 2 H+ (R00940, EC 1.5.1.3). Catalysed by dihydrofolate reductase: folA.
Dihydrofolate <=> Folate. Dihydrofolate + NADP+ <=> Folate + NADPH + H+ (R02236, EC 1.5.1.3). Catalysed by dihydrofolate reductase: folA.
4-Amino-5-hydroxymethyl-2-methylpyrimidine => 4-Amino-2-methyl-5-(phosphooxymethyl)pyrimidine. ATP + 4-Amino-5-hydroxymethyl-2-methylpyrimidine <=> ADP + 4-Amino-2-methyl-5-(phosphooxymethyl)pyrimidine (R03471, EC 2.7.1.49). Catalysed by hydroxymethylpyrimidine/phosphomethylpyrimidine kinase: thiD.
Enzyme N6-(dihydrolipoyl)lysine <=> Enzyme N6-(lipoyl)lysine. Enzyme N6-(dihydrolipoyl)lysine + NAD+ <=> Enzyme N6-(lipoyl)lysine + NADH + H+ (R07618, EC 1.8.1.4). Catalysed by dihydrolipoyl dehydrogenase: lpdA (BB2538), BB3010, odhL (BB3667), lpdA (BB4695).
Pyridoxal <=> Pyridoxal phosphate. ATP + Pyridoxal <=> ADP + Pyridoxal phosphate (R00174, EC 2.7.1.35). Catalysed by pyridoxine kinase: pdxK (BB2870).
L-Methionine => S-Adenosyl-L-methionine. Orthophosphate + Diphosphate + S-Adenosyl-L-methionine <=> ATP + L-Methionine + H2O (R00177, EC 2.5.1.6). Catalysed by S-adenosylmethionine synthetase: metK (BB0195).
Nicotinamide => Nicotinate. Nicotinamide + H2O <=> Nicotinate + Ammonia (R01268, EC 3.5.1.19). Catalysed by nicotinamidase/pyrazinamidase: BB1959.
Nicotinate => Nicotinate D-ribonucleotide. Nicotinate D-ribonucleotide + Diphosphate + ADP + Orthophosphate <=> Nicotinate + 5-Phospho-alpha-D-ribose 1-diphosphate + ATP + H2O + H+ (R01724, EC 6.3.4.21). Catalysed by nicotinate phosphoribosyltransferase: pncB (BB3780).
Cob(I)alamin => Cobamide coenzyme. ATP + Cob(I)alamin <=> Triphosphate + Cobamide coenzyme (R01492, EC 2.5.1.17). Catalysed by cob(I)alamin adenosyltransferase: BB0176.
Pyridoxine <=> Pyridoxine phosphate. ATP + Pyridoxine <=> ADP + Pyridoxine phosphate (R01909, EC 2.7.1.35). Catalysed by pyridoxine kinase: pdxK.
3-(4-Hydroxyphenyl)pyruvate => Homogentisate. 3-(4-Hydroxyphenyl)pyruvate + Oxygen <=> Homogentisate + CO2 (R02521, EC 1.13.11.27). Catalysed by 4-hydroxyphenylpyruvate dioxygenase: bllY (BB4213).
L-Cysteine => [Enzyme]-S-sulfanylcysteine. [Enzyme]-cysteine + L-Cysteine <=> [Enzyme]-S-sulfanylcysteine + L-Alanine (R07460, EC 2.8.1.7). Catalysed by cysteine desulfurase: iscS (BB2276).
Octanoic acid => [Lipoyl-carrier protein E2]-N6-octanoyl-L-lysine. ATP + Octanoic acid + Lipoyl-carrier protein E2 <=> [Lipoyl-carrier protein E2]-N6-octanoyl-L-lysine + AMP + Diphosphate (R12429, EC 6.3.1.20). Catalysed by lipoate---protein ligase: BB2891.
7,8-Dihydrobiopterin => Tetrahydrobiopterin. Tetrahydrobiopterin + NADP+ <=> 7,8-Dihydrobiopterin + NADPH + H+ (R11765, EC 1.5.1.3). Catalysed by dihydrofolate reductase: folA.
THF-polyglutamate <=> THF-polyglutamate. ATP + THF-polyglutamate(n) + L-Glutamate <=> ADP + Orthophosphate + THF-polyglutamate(n+1) (R04241, EC 6.3.2.17). Catalysed by dihydrofolate synthase / folylpolyglutamate synthase: folC.

[Modules complete in this genome]
Adenine ribonucleotide biosynthesis, IMP => ADP,ATP (M00049)
Pyrimidine ribonucleotide biosynthesis, UMP => UDP/UTP,CDP/CTP (M00052)
Ubiquinone biosynthesis, prokaryotes, chorismate (+ polyprenyl-PP) => ubiquinol (M00117)
Glutathione biosynthesis, glutamate => glutathione (M00118)
Pantothenate biosynthesis, valine/L-aspartate => pantothenate (M00119)
Coenzyme A biosynthesis, pantothenate => CoA (M00120)
Heme biosynthesis, plants and bacteria, glutamate => heme (M00121)
Biotin biosynthesis, pimeloyl-ACP/CoA => biotin (M00123)
Pimeloyl-ACP biosynthesis, BioC-BioH pathway, malonyl-ACP => pimeloyl-ACP (M00572)
Siroheme biosynthesis, glutamyl-tRNA => siroheme (M00846)
Lipoic acid biosynthesis, plants and bacteria, octanoyl-ACP => dihydrolipoyl-E2/H (M00881)
Molybdenum cofactor biosynthesis, GTP => molybdenum cofactor (M00880)
